Ubiquinone biosynthesis in Pseudomonas aeruginosa UCBPP-PA14
Subsystem of iPau21_Payne2021 (morganskim2/GEMCM_2026), a genome-scale metabolic model of Pseudomonas aeruginosa UCBPP-PA14. It holds 21 reactions and 16 genes.

1. 4-hydroxyphenylpyruvate dioxygenase (rxn01827), EC 1.13.11.27
   O2 + p-hydroxyphenylpyruvate => CO2 + Homogentisate  (default)
   Genes: PA14_03000 or hpd [PA14_53070]
   KEGG R02521

2. Naphthoate synthase (rxn02898), EC 4.1.3.36
   Succinylbenzoyl-CoA => CoA + 1-4-Dihydroxy-2-naphthoate  (default)
   Genes: gnyH [PA14_38470]
   Rhea 15525, 15526; KEGG R04150; MetaNetX MNXR3857
   Note: *ASB 03/25/14 - tentative subsystem assignment

3. nitrous-oxide reductase precursor (rxn13864)
   Nitrous oxide + Ubiquinol-8 => H2O + N2 + Ubiquinone-8  (default)
   Genes: nosZ [PA14_20200]
   Note: *ASB 03/25/14 - tentative subsystem assignment

4. Isochorismate synthase (rxn01258), EC 5.4.4.2
   Chorismate <=> Isochorismate  (default)
   Genes: pchA [PA14_09210]
   Rhea 18985, 18986; KEGG R01717; MetaNetX MNXR3070

5. chorismate pyruvate-lyase (4-hydroxybenzoate-forming) (rxn00966), EC 4.1.3.40
   Chorismate => Pyruvate + 4-Hydroxybenzoate  (default)
   Genes: ubiC [PA14_70720]
   Rhea 16505, 16506; KEGG R01302; MetaNetX MNXR1161
   Note: *JAB 04/09/14 - changed rxn direction syntax, trying to fix ubiquinone production in glc min media

6. Hydroxybenzoate octaprenyltransferase (rxn03893), EC 2.5.1.-, 2.5.1.39
   4-Hydroxybenzoate + Farnesylfarnesylgeraniol => PPi + 3-Octaprenyl-4-hydroxybenzoate + H+  (default)
   Genes: ubiA [PA14_70730]
   Rhea 27782, 27783; KEGG R05615; MetaNetX MNXR55621

7. Octaprenyl-hydroxybenzoate decarboxylase (rxn03393), EC 4.1.1.-, 4.1.1.98
   H+ + 3-Octaprenyl-4-hydroxybenzoate => CO2 + 2-Octaprenylphenol  (default)
   Genes: PA14_03130 or ubiD [PA14_69150]
   Rhea 27778, 27779; KEGG R04986; MetaNetX MNXR3978

8. 2-Octaprenylphenol hydroxylase (rxn09044)
   0.5 O2 + 2-Octaprenylphenol => 2-Octaprenyl-6-hydroxyphenol  (default)
   Genes: ubiB [PA14_69140] or ubiB [PA14_66920]
   MetaNetX MNXR3980
   Note: *ASB 03/25/14 - tentative subsystem assignment

9. 2-octaprenyl-6-hydroxyphenol methylase (rxn03395), EC 2.1.1.222, 2.1.1.64
   S-Adenosyl-L-methionine + 2-Octaprenyl-6-hydroxyphenol <=> S-Adenosyl-homocysteine + H+ + 2-Octaprenyl-6-methoxyphenol  (default)
   Genes: ubiG [PA14_23220]
   Rhea 27770, 27771; KEGG R04988; MetaNetX MNXR3953

10. 2-polyprenyl-6-hydroxyphenol methylase (rxn12892), EC 2.1.1.222
   S-Adenosyl-L-methionine + 2-nonaprenyl-6-hydroxyphenol <=> S-Adenosyl-homocysteine + 2-nonaprenyl-6-methoxyphenol  (default)
   Genes: ubiG [PA14_23220]
   Note: *JAB 041514 - adding ub9 synthesis (main Paeru ub)

11. 3-demethylubiquinone-9 3-methyltransferase (rxn05003), EC 2.1.1.64
   3-Demethylubiquinol-9 + S-Adenosyl-L-methionine <=> Ubiquinol-9 + S-Adenosyl-homocysteine  (default)
   Genes: ubiG [PA14_23220]
   KEGG R07235
   Note: *JAB 041514 - adding ub9 synthesis (main Paeru ub)

12. 3-Dimethylubiquinonol 3-methyltransferase (rxn08353), EC 2.1.1.64
   S-Adenosyl-L-methionine + 2-Octaprenyl-3-methyl-5-hydroxy-6-methoxy-1,4-benzoquinol <=> S-Adenosyl-homocysteine + H+ + Ubiquinol-8  (default)
   Genes: ubiG [PA14_23220]
   Rhea 28679, 28680; MetaNetX MNXR1632
   Note: *ASB 03/27/14 - tentative subsystem assignment

13. 2-methoxy-6-polyprenyl-1,4-benzoquinol methylase (rxn12879), EC 2.1.1.201
   S-Adenosyl-L-methionine + 2-nonaprenyl-6-methoxy-1,4-benzoquinol <=> S-Adenosyl-homocysteine + 2-nonaprenyl-3-methyl-6-methoxy-1,4-benzoquinol + H+  (default)
   Genes: ubiE [PA14_66900]
   Note: *JAB 041514 - adding ub9 synthesis (main Paeru ub)

14. 5-demethoxyubiquinol hydroxylyase (rxn12880), EC 1.14.-.-
   O2 + 2-nonaprenyl-3-methyl-6-methoxy-1,4-benzoquinol => 3-Demethylubiquinol-9  (default)
   Genes: PA14_08400
   Note: *JAB 041514 - adding ub9 synthesis (main Paeru ub)

15. 2-nonaprenyl-6-methoxyphenol hydroxylase (rxn13108), EC 1.14.3.-
   0.5 O2 + 2-nonaprenyl-6-methoxyphenol => 2-nonaprenyl-6-methoxy-1,4-benzoquinol  (default)
   Genes: ubiH [PA14_68980]
   Note: *JAB 041514 - adding ub9 synthesis (main Paeru ub)

16. 2-octaprenyl-6-methoxyphenol hydroxylase (rxn09042)
   0.5 O2 + 2-Octaprenyl-6-methoxyphenol => 2-Octaprenyl-6-methoxy-1,4-benzoquinol  (default)
   Genes: ubiH [PA14_68980]
   MetaNetX MNXR69589
   Note: *ASB 03/25/14 - tentative subsystem assignment

17. 2-Octaprenyl-6-methoxy-benzoquinol methylase (rxn09039), EC 2.1.1.201
   S-Adenosyl-L-methionine + 2-Octaprenyl-6-methoxy-1,4-benzoquinol => S-Adenosyl-homocysteine + H+ + 2-Octaprenyl3-methyl-6-methoxy- 1,4-benzoquinol  (default)
   Genes: ubiE [PA14_66900]
   MetaNetX MNXR69584
   Note: *ASB 03/25/14 - tentative subsystem assignment

18. 2-Octaprenyl-3-methyl-6-methoxy-1,4-benzoquinol hydroxylase (rxn09040)
   0.5 O2 + 2-Octaprenyl3-methyl-6-methoxy- 1,4-benzoquinol => 2-Octaprenyl-3-methyl-5-hydroxy-6-methoxy-1,4-benzoquinol  (default)
   Genes: PA14_68955
   MetaNetX MNXR69586
   Note: *ASB 03/25/14 - tentative subsystem assignment

19. 4-hydroxybenzoate polyprenyltransferase (rxn05034), EC 2.5.1.39
   4-Hydroxybenzoate + Solanesyl diphosphate => PPi + Nonaprenyl-4-hydroxybenzoate + H+  (default)
   Genes: ubiA [PA14_70730]
   KEGG R07273
   Note: *PY 06/11/14 Changed rightarrow to rightarrow *JAB 041514 - adding ub9 synthesis (main Paeru ub)

20. nonaprenyl-4-hydroxybenzoate decarboxylase (rxn13044), EC 4.1.1.-
   H+ + Nonaprenyl-4-hydroxybenzoate <=> CO2 + 2-nonaprenylphenol  (default)
   Genes: PA14_11860 or ubiD [PA14_69150]
   Note: *JAB 041514 - adding ub9 synthesis (main Paeru ub), PA4019 - nonaprenyl, PA5237 - octaprenyl

21. 2-Nonaprenylphenol hydroxylase (rxn13107), EC 1.14.13.-
   O2 + 2 H+ + 2-nonaprenylphenol => H2O + 2-nonaprenyl-6-hydroxyphenol  (default)
   Genes: ubiB [PA14_69140] or ubiB [PA14_66920]
   Note: *JAB 041514 - adding ub9 synthesis (main Paeru ub)

Genes: PA14_03000, hpd, PA14_03130, ubiD, ubiB, PA14_08400, gnyH, ubiG, nosZ, PA14_11860, pchA, ubiE, PA14_68955, ubiH, ubiC, ubiA